A KEGG organism pathway
Organism: Sellimonas caecigallum (Prokaryotes > Bacteria > Clostridia > Sellimonas)
The steps and any description are KEGG's general ones. This genome's genes are matched to them by orthology.
Only part of this genome's gene assignments is listed here.

[Reactions]
- Hydrogen sulfide => L-Cysteine. O-Acetyl-L-serine + Hydrogen sulfide <=> L-Cysteine + Acetate (R00897, EC 2.5.1.47). Catalysed by cysteine synthase: cysK (ACI3DM_03280), cysK (ACI3DM_09585).

The pathway described above: Sulfur cycle - Sellimonas caecigallum
KEGG pathway scag01320
Class: Pathway map

[Modules complete in this genome]
- Cysteine biosynthesis, serine => cysteine (M00021)
